A KEGG organism pathway
Organism: Rhizobium sp. SL42 (Prokaryotes > Bacteria > Alphaproteobacteria > Rhizobium)
Derived from the reference map by orthology, which does not show that the pathway is active here.
Only part of this genome's gene assignments is listed here.

Reactions
* 5'-Phosphoribosyl-N-formylglycinamide => 2-(Formamido)-N1-(5'-phosphoribosyl)acetamidine. ATP + 5'-Phosphoribosyl-N-formylglycinamide + L-Glutamine + H2O <=> ADP + Orthophosphate + 2-(Formamido)-N1-(5'-phosphoribosyl)acetamidine + L-Glutamate (R04463, EC 6.3.5.3). Catalysed by phosphoribosylformylglycinamidine synthase subunit PurL: purL (IM739_13815).
* 2-(Formamido)-N1-(5'-phosphoribosyl)acetamidine => Aminoimidazole ribotide. ATP + 2-(Formamido)-N1-(5'-phosphoribosyl)acetamidine <=> ADP + Orthophosphate + Aminoimidazole ribotide (R04208, EC 6.3.3.1). Catalysed by phosphoribosylformylglycinamidine cyclo-ligase: IM739_09825.
* 1-(5'-Phosphoribosyl)-5-amino-4-(N-succinocarboxamide)-imidazole <=> 1-(5'-Phosphoribosyl)-5-amino-4-imidazolecarboxamide. 1-(5'-Phosphoribosyl)-5-amino-4-(N-succinocarboxamide)-imidazole <=> Fumarate + 1-(5'-Phosphoribosyl)-5-amino-4-imidazolecarboxamide (R04559, EC 4.3.2.2). Catalysed by adenylosuccinate lyase: IM739_13755.
* 1-(5'-Phosphoribosyl)-5-amino-4-imidazolecarboxamide => 1-(5'-Phosphoribosyl)-5-formamido-4-imidazolecarboxamide. 10-Formyltetrahydrofolate + 1-(5'-Phosphoribosyl)-5-amino-4-imidazolecarboxamide <=> Tetrahydrofolate + 1-(5'-Phosphoribosyl)-5-formamido-4-imidazolecarboxamide (R04560, EC 2.1.2.3). Catalysed by phosphoribosylaminoimidazolecarboxamide formyltransferase / IMP cyclohydrolase: purH (IM739_02735).
* 1-(5'-Phosphoribosyl)-5-formamido-4-imidazolecarboxamide <=> IMP. IMP + H2O <=> 1-(5'-Phosphoribosyl)-5-formamido-4-imidazolecarboxamide (R01127, EC 3.5.4.10). Catalysed by phosphoribosylaminoimidazolecarboxamide formyltransferase / IMP cyclohydrolase: purH.
* Hypoxanthine => Xanthine. Hypoxanthine + NAD+ + H2O <=> Xanthine + NADH + H+ (R01768, EC 1.17.1.4). Catalysed by xanthine dehydrogenase YagT iron-sulfur-binding subunit: paoA (IM739_19365).
* Xanthine => Urate. Xanthine + NAD+ + H2O <=> Urate + NADH + H+ (R02103, EC 1.17.1.4). Catalysed by xanthine dehydrogenase YagT iron-sulfur-binding subunit: paoA.
* (S)-Allantoin <=> Allantoate. (S)-Allantoin + H2O <=> Allantoate (R02425, EC 3.5.2.5). Catalysed by allantoinase: puuE (IM739_16335).
* Allantoate <=> Urea. Allantoate + H2O <=> (S)-Ureidoglycolate + Urea (R02422, EC 3.5.3.4). Catalysed by allantoicase: alc (IM739_16310).
* N6-(1,2-Dicarboxyethyl)-AMP => AMP. N6-(1,2-Dicarboxyethyl)-AMP <=> Fumarate + AMP (R01083, EC 4.3.2.2). Catalysed by adenylosuccinate lyase: IM739_13755.
* Xanthosine 5'-phosphate => GMP. ATP + Xanthosine 5'-phosphate + Ammonia <=> AMP + Diphosphate + GMP (R01230, EC 6.3.5.2). Catalysed by GMP synthase (glutamine-hydrolysing): guaA (IM739_04370).
* Xanthosine 5'-phosphate => GMP. ATP + Xanthosine 5'-phosphate + L-Glutamine + H2O <=> AMP + Diphosphate + GMP + L-Glutamate (R01231, EC 6.3.5.2). Catalysed by GMP synthase (glutamine-hydrolysing): guaA.
* 1-(5'-Phosphoribosyl)-5-amino-4-imidazolecarboxamide <=> 5-Amino-4-imidazolecarboxyamide. 1-(5'-Phosphoribosyl)-5-amino-4-imidazolecarboxamide + Diphosphate <=> 5-Amino-4-imidazolecarboxyamide + 5-Phospho-alpha-D-ribose 1-diphosphate (R04378, EC 2.4.2.7). Catalysed by adenine phosphoribosyltransferase: IM739_15755.
* Adenine => Hypoxanthine. Adenine + H2O <=> Hypoxanthine + Ammonia (R01244, EC 3.5.4.2). Catalysed by adenine deaminase: ade (IM739_16110).
* Hypoxanthine => IMP. IMP + Diphosphate <=> Hypoxanthine + 5-Phospho-alpha-D-ribose 1-diphosphate (R01132, EC 2.4.2.8). Catalysed by hypoxanthine phosphoribosyltransferase: hpt (IM739_01075).
* AMP <=> Adenine. AMP + Diphosphate <=> Adenine + 5-Phospho-alpha-D-ribose 1-diphosphate (R00190, EC 2.4.2.7). Catalysed by adenine phosphoribosyltransferase: IM739_15755.
* Xanthine => Xanthosine 5'-phosphate. Xanthosine 5'-phosphate + Diphosphate <=> Xanthine + 5-Phospho-alpha-D-ribose 1-diphosphate (R02142, EC 2.4.2.8). Catalysed by hypoxanthine phosphoribosyltransferase: hpt.
* Urea => HCO3- + Ammonia. Urea + 2 H2O <=> HCO3- + 2 Ammonia (R13420, EC 3.5.1.5). Catalysed by urease subunit alpha: ureC (IM739_16635).
* ATP => AMP. ATP + H2O <=> AMP + Diphosphate (R00087, EC 3.6.1.9). Catalysed by nucleoside triphosphate diphosphatase: mazG (IM739_12325).
* Guanine => GMP. GMP + Diphosphate <=> Guanine + 5-Phospho-alpha-D-ribose 1-diphosphate (R01229, EC 2.4.2.8). Catalysed by hypoxanthine phosphoribosyltransferase: hpt.
* N6-Succino-2-amino-2'-deoxyadenylate => dZMP. N6-Succino-2-amino-2'-deoxyadenylate <=> dZMP + Fumarate (R12851, EC 4.3.2.2). Catalysed by adenylosuccinate lyase: IM739_13755.
* GTP => GMP. GTP + H2O <=> GMP + Diphosphate (R00426, EC 3.6.1.9). Catalysed by nucleoside triphosphate diphosphatase: mazG.
* ITP => IMP. ITP + H2O <=> IMP + Diphosphate (R00720, EC 3.6.1.66, 3.6.1.8). Catalysed by nucleoside triphosphate diphosphatase: mazG.
* alpha-D-Ribose 1-phosphate <=> D-Ribose 5-phosphate (R01057, EC 5.4.2.2). Catalysed by phosphoglucomutase: IM739_17655.
* Sulfate => Adenylyl sulfate. ATP + Sulfate <=> Diphosphate + Adenylyl sulfate (R00529, EC 2.7.7.4). Catalysed by sulfate adenylyltransferase subunit 2: cysD (IM739_08135).

The pathway described above: Purine metabolism - Rhizobium sp. SL42
KEGG pathway rhiu00230
Class: Metabolism > Nucleotide metabolism

Modules complete in this genome
* De novo purine biosynthesis, PRPP + glutamine => IMP (M00048)
* Adenine ribonucleotide biosynthesis, IMP => ADP,ATP (M00049)
